EMBL GEMs Oligella urethralis DSM 7531: Glycine, serine, alanine, and threonine metabolism
Organism: Oligella urethralis DSM 7531
3 reactions and 2 genes.
The model file names no subsystems; reactions are grouped by the subsystem or pathway that their identifiers have in BiGG, VMH, KEGG or MetaCyc, so a group may be only a fragment of its pathway.

1. HSDx, EC 1.1.1.3
   L-Homoserine + NAD+ <-> L-Aspartate 4-semialdehyde + H+ + NADH  (cytosol)
   Genes: DYH35_RS04890

2. L-allo-Threonine Aldolase (THRA2i), EC 4.1.2.5
   L-Allo-threonine -> Acetaldehyde + Glycine  (cytosol)
   Genes: glyA

3. Threonine aldolase (THRAi), EC 4.1.2.5
   L-Threonine -> Acetaldehyde + Glycine  (cytosol)
   Genes: glyA

Genes: DYH35_RS04890, glyA